A KEGG organism pathway
Organism: Arthrobacter sp. U41 (Prokaryotes > Bacteria > Actinomycetota > Arthrobacter)
Genes are placed on KEGG's reference pathway by orthology. The organism may not use every step.

Reactions
  Chorismate <=> Isochorismate (R01717, EC 5.4.4.2). Catalysed by menaquinone-specific isochorismate synthase: ASPU41_01655.
  Isochorismate => Salicylate. Isochorismate <=> Salicylate + Pyruvate (R06602, EC 4.2.99.21). Catalysed by isochorismate pyruvate lyase: ASPU41_17215.

The pathway described above: Biosynthesis of siderophore group nonribosomal peptides - Arthrobacter sp. U41
KEGG pathway aru01053
Class: Metabolism > Metabolism of terpenoids and polyketides
